Microbial metabolism in diverse environments - Rhodopseudomonas sp. BAL398 (part 1 of 2)
KEGG pathway rhol01120
Organism: Rhodopseudomonas sp. BAL398 (Prokaryotes > Bacteria > Alphaproteobacteria > Rhodopseudomonas)
The steps and any description are KEGG's general ones. This genome's genes are matched to them by orthology.
Only part of this genome's gene assignments is listed here.
Class: Pathway map

[Pentose phosphate pathway, oxidative phase, glucose-6P => ribulose-5P (module M00006, complete in this genome)]
Step 1: beta-D-Glucose 6-phosphate <=> D-Glucono-1,5-lactone 6-phosphate. beta-D-Glucose 6-phosphate + NADP+ <=> D-Glucono-1,5-lactone 6-phosphate + NADPH + H+ (R02736, EC 1.1.1.363, 1.1.1.49). Catalysed by glucose-6-phosphate 1-dehydrogenase: zwf (RBJ75_01465). Alternatively: beta-D-Glucose 6-phosphate + NAD+ <=> D-Glucono-1,5-lactone 6-phosphate + NADH + H+ (R10907, EC 1.1.1.363). Catalysed by glucose-6-phosphate 1-dehydrogenase: zwf.
Step 2: D-Glucono-1,5-lactone 6-phosphate <=> 6-Phospho-D-gluconate. D-Glucono-1,5-lactone 6-phosphate + H2O <=> 6-Phospho-D-gluconate (R02035, EC 3.1.1.31). Catalysed by 6-phosphogluconolactonase: pgl (RBJ75_01460).
Step 3: 6-Phospho-D-gluconate <=> D-Ribulose 5-phosphate. 6-Phospho-D-gluconate + NADP+ <=> D-Ribulose 5-phosphate + CO2 + NADPH + H+ (R01528, EC 1.1.1.44). Catalysed by 6-phosphogluconate dehydrogenase: gnd (RBJ75_01470). Alternatively: 6-Phospho-D-gluconate + NAD+ <=> D-Ribulose 5-phosphate + CO2 + NADH + H+ (R10221, EC 1.1.1.343). Catalysed by 6-phosphogluconate dehydrogenase: gnd.

[Pentose phosphate pathway, non-oxidative phase, fructose-6P => ribose-5P (module M00007, complete in this genome)]
Step 1: D-Fructose 6-phosphate + D-Glyceraldehyde 3-phosphate <=> D-Erythrose 4-phosphate + D-Xylulose 5-phosphate (R01067, EC 2.2.1.1). Catalysed by transketolase: tkt (RBJ75_23170), tkt (RBJ75_24160).
Step 2: D-Erythrose 4-phosphate + D-Fructose 6-phosphate <=> Sedoheptulose 7-phosphate + D-Glyceraldehyde 3-phosphate. Reaction R08575.
Step 3: Sedoheptulose 7-phosphate + D-Glyceraldehyde 3-phosphate <=> D-Ribose 5-phosphate + D-Xylulose 5-phosphate (R01641, EC 2.2.1.1). Catalysed by transketolase: tkt.
Step 4: D-Xylulose 5-phosphate <=> D-Ribulose 5-phosphate. D-Ribulose 5-phosphate <=> D-Xylulose 5-phosphate (R01529, EC 5.1.3.1). Catalysed by ribulose-phosphate 3-epimerase: rpe (RBJ75_11855).
Step 5: D-Ribulose 5-phosphate <=> D-Ribose 5-phosphate. D-Ribose 5-phosphate <=> D-Ribulose 5-phosphate (R01056, EC 5.3.1.6). Catalysed by ribose 5-phosphate isomerase A: rpiA (RBJ75_09990).

[CAM (Crassulacean acid metabolism), dark (module M00168, complete in this genome)]
Step 1: Phosphoenolpyruvate + CO2 <=> Oxaloacetate. Orthophosphate + Oxaloacetate <=> H2O + Phosphoenolpyruvate + CO2 (R00345, EC 4.1.1.31). Catalysed by phosphoenolpyruvate carboxylase: ppc (RBJ75_11425).
Step 2: Oxaloacetate <=> (S)-Malate. (S)-Malate + NAD+ <=> Oxaloacetate + NADH + H+ (R00342, EC 1.1.1.37). Catalysed by malate dehydrogenase: mdh (RBJ75_19720).

[Reductive pentose phosphate cycle (Calvin cycle) (module M00165, partly present)]
Step 1: CO2 + D-Ribulose 1,5-bisphosphate <=> 3-Phospho-D-glycerate. D-Ribulose 1,5-bisphosphate + CO2 + H2O <=> 2 3-Phospho-D-glycerate (R00024, EC 4.1.1.39). Catalysed by ribulose-bisphosphate carboxylase large chain: RBJ75_20005, RBJ75_23180; ribulose-bisphosphate carboxylase small chain: RBJ75_12955.
Step 2: 3-Phospho-D-glycerate <=> 3-Phospho-D-glyceroyl phosphate. Reaction R01512.
Step 3: 3-Phospho-D-glyceroyl phosphate <=> D-Glyceraldehyde 3-phosphate. D-Glyceraldehyde 3-phosphate + Orthophosphate + NAD+ <=> 3-Phospho-D-glyceroyl phosphate + NADH + H+ (R01061, EC 1.2.1.12). Catalysed by glyceraldehyde 3-phosphate dehydrogenase (phosphorylating): gap (RBJ75_24155).
Step 4: D-Glyceraldehyde 3-phosphate <=> Glycerone phosphate (R01015, EC 5.3.1.1). Catalysed by triosephosphate isomerase (TIM): tpiA (RBJ75_06210).
Step 5: D-Glyceraldehyde 3-phosphate + Glycerone phosphate <=> D-Fructose 1,6-bisphosphate. D-Fructose 1,6-bisphosphate <=> Glycerone phosphate + D-Glyceraldehyde 3-phosphate (R01068, EC 4.1.2.13). Catalysed by fructose-bisphosphate aldolase, class II: fba (RBJ75_12965), fba (RBJ75_23175).
Step 6: D-Fructose 1,6-bisphosphate <=> D-Fructose 6-phosphate. D-Fructose 1,6-bisphosphate + H2O <=> D-Fructose 6-phosphate + Orthophosphate (R00762, EC 3.1.3.11). Catalysed by fructose-1,6-bisphosphatase I: RBJ75_12975; fructose-1,6-bisphosphatase II / sedoheptulose-1,7-bisphosphatase: glpX (RBJ75_04030).
Step 7: D-Fructose 6-phosphate + D-Glyceraldehyde 3-phosphate <=> D-Erythrose 4-phosphate + D-Xylulose 5-phosphate. Reaction R01067 (tkt), as in step 1 of module M00007.
Step 8: D-Erythrose 4-phosphate + Glycerone phosphate <=> Sedoheptulose 1,7-bisphosphate. Sedoheptulose 1,7-bisphosphate <=> Glycerone phosphate + D-Erythrose 4-phosphate (R01829, EC 4.1.2.13). Catalysed by fructose-bisphosphate aldolase, class II: fba.
Step 9: From the product of step 7: D-Erythrose 4-phosphate + D-Fructose 6-phosphate <=> Sedoheptulose 7-phosphate + D-Glyceraldehyde 3-phosphate. Reaction R08575.
Step 10: From the product of step 8: Sedoheptulose 1,7-bisphosphate <=> Sedoheptulose 7-phosphate. Sedoheptulose 1,7-bisphosphate + H2O <=> Sedoheptulose 7-phosphate + Orthophosphate (R01845, EC 3.1.3.11, 3.1.3.37). Catalysed by fructose-1,6-bisphosphatase II / sedoheptulose-1,7-bisphosphatase: glpX.
Step 11: Sedoheptulose 7-phosphate + D-Glyceraldehyde 3-phosphate <=> D-Ribose 5-phosphate + D-Xylulose 5-phosphate. Reaction R01641 (tkt), as in step 3 of module M00007.
Step 12: D-Ribose 5-phosphate <=> D-Ribulose 5-phosphate. Reaction R01056 (rpiA), as in step 5 of module M00007.
Step 13: From the product of step 11: D-Xylulose 5-phosphate <=> D-Ribulose 5-phosphate. Reaction R01529 (rpe), as in step 4 of module M00007.
Step 14: D-Ribulose 5-phosphate <=> D-Ribulose 1,5-bisphosphate. Reaction R01523.

[Reductive citrate cycle (Arnon-Buchanan cycle) (module M00173, partly present)]
Step 1: Acetyl-CoA <=> Pyruvate. Reaction R01196 or R10866.
Step 2: Pyruvate <=> Phosphoenolpyruvate. ATP + Pyruvate + Orthophosphate <=> AMP + Phosphoenolpyruvate + Diphosphate (R00206, EC 2.7.9.1). Catalysed by pyruvate, orthophosphate dikinase: ppdK (RBJ75_16080).
Step 3: Phosphoenolpyruvate <=> Oxaloacetate. Reaction R00345 (ppc), as in step 1 of module M00168.
Step 4: Oxaloacetate <=> (S)-Malate. Reaction R00342 (mdh), as in step 2 of module M00168.
Step 5: (S)-Malate <=> Fumarate. (S)-Malate <=> Fumarate + H2O (R01082, EC 4.2.1.2). Catalysed by fumarate hydratase, class II: fumC (RBJ75_02140).
Step 6: Fumarate <=> Succinate. Quinone + Succinate <=> Hydroquinone + Fumarate (R02164, EC 1.3.5.1). Catalysed by succinate dehydrogenase flavoprotein subunit: sdhA (RBJ75_19450); succinate dehydrogenase cytochrome b subunit: sdhC (RBJ75_19460); succinate dehydrogenase membrane anchor subunit: sdhD (RBJ75_19455).
Step 7: Succinate <=> Succinyl-CoA. ATP + Succinate + CoA <=> ADP + Orthophosphate + Succinyl-CoA (R00405, EC 6.2.1.5). Catalysed by succinyl-CoA synthetase alpha subunit: sucD (RBJ75_19730); succinyl-CoA synthetase beta subunit: sucC (RBJ75_19725).
Step 8: Succinyl-CoA <=> 2-Oxoglutarate. Reaction R01197.
Step 9: 2-Oxoglutarate <=> Isocitrate. Reaction R00267.
Step 10: Isocitrate <=> cis-Aconitate. Isocitrate <=> cis-Aconitate + H2O (R01900, EC 4.2.1.3). Catalysed by aconitate hydratase A / 2-methylisocitrate dehydratase: acnA (RBJ75_19670).
Step 11: cis-Aconitate <=> Citrate. Citrate <=> cis-Aconitate + H2O (R01325, EC 4.2.1.3). Catalysed by aconitate hydratase A / 2-methylisocitrate dehydratase: acnA.
Step 12: Citrate <=> (3S)-Citryl-CoA. Reaction R01322.
Step 13: (3S)-Citryl-CoA <=> Oxaloacetate + Acetyl-CoA. Reaction R00354.

[Dimethylsulfoniopropionate (DMSP) degradation, demethylation pathway, DMSP => methanethiol (module M00990, partly present)]
Step 1: S,S-Dimethyl-beta-propiothetin <=> 3-(Methylthio)propanoate. Reaction R10333.
Step 2: 3-(Methylthio)propanoate <=> 3-(Methylthio)propanoyl-CoA. Reaction R10820.
Step 3: 3-(Methylthio)propanoyl-CoA <=> 3-(Methylthio)acryloyl-CoA. 3-(Methylthio)propanoyl-CoA + Acceptor <=> 3-(Methylthio)acryloyl-CoA + Reduced acceptor (R11130, EC 1.3.99.41). Catalysed by 3-(methylsulfanyl)propanoyl-CoA dehydrogenase: RBJ75_24255.
Step 4: 3-(Methylthio)acryloyl-CoA <=> Methanethiol + Acetaldehyde. 3-(Methylthio)acryloyl-CoA + 2 H2O <=> Acetaldehyde + Methanethiol + CoA + CO2 (R10936, EC 4.2.1.155). Catalysed by (methylthio)acryloyl-CoA hydratase: RBJ75_11360.

[Further reactions]
* Acetyl-CoA <=> Malonyl-CoA. ATP + Acetyl-CoA + HCO3- <=> ADP + Orthophosphate + Malonyl-CoA (R00742, EC 6.4.1.2). Catalysed by acetyl-CoA carboxylase, biotin carboxylase subunit: accC (RBJ75_03665); acetyl-CoA carboxylase carboxyl transferase subunit beta: accD (RBJ75_18850); acetyl-CoA carboxylase biotin carboxyl carrier protein: accB (RBJ75_03670).
* (S)-Methylmalonyl-CoA <=> (R)-Methylmalonyl-CoA. (R)-Methylmalonyl-CoA <=> (S)-Methylmalonyl-CoA (R02765, EC 5.1.99.1). Catalysed by methylmalonyl-CoA/ethylmalonyl-CoA epimerase: mce (RBJ75_05390).
* (S)-3-Hydroxybutanoyl-CoA <=> Acetoacetyl-CoA. (S)-3-Hydroxybutanoyl-CoA + NAD+ <=> Acetoacetyl-CoA + NADH + H+ (R01975, EC 1.1.1.35). Catalysed by 3-hydroxyacyl-CoA dehydrogenase: RBJ75_01075.
* Acetoacetyl-CoA <=> Acetyl-CoA. 2 Acetyl-CoA <=> CoA + Acetoacetyl-CoA (R00238, EC 2.3.1.9). Catalysed by acetyl-CoA C-acetyltransferase: RBJ75_03380.
* Acetaldehyde <=> Acetyl-CoA. Acetaldehyde + CoA + NAD+ <=> Acetyl-CoA + NADH + H+ (R00228, EC 1.2.1.10). Catalysed by acetaldehyde dehydrogenase / alcohol dehydrogenase: adhE (RBJ75_06195).
* Acetoacetyl-CoA <=> (R)-3-Hydroxybutanoyl-CoA. (R)-3-Hydroxybutanoyl-CoA + NADP+ <=> Acetoacetyl-CoA + NADPH + H+ (R01977, EC 1.1.1.36). Catalysed by acetoacetyl-CoA reductase: phbB (RBJ75_20870).
* (2S)-Ethylmalonyl-CoA <=> (2R)-Ethylmalonyl-CoA (R09979, EC 5.1.99.1). Catalysed by methylmalonyl-CoA/ethylmalonyl-CoA epimerase: mce.
* Oxaloacetate + Acetyl-CoA <=> Citrate. Citrate + CoA <=> Acetyl-CoA + H2O + Oxaloacetate (R00351, EC 2.3.3.1). Catalysed by citrate synthase: gltA (RBJ75_06300).
* 2-Oxoglutarate <=> L-Glutamate. L-Glutamate + NADP+ + H2O <=> 2-Oxoglutarate + Ammonia + NADPH + H+ (R00248, EC 1.4.1.13). Catalysed by glutamate synthase (NADPH) large chain: gltB (RBJ75_23865); glutamate synthase (NADPH) small chain: RBJ75_17870.
* D-Lysine <=> 6-Amino-2-oxohexanoate (R13034). Catalysed by D-lysine oxidase: RBJ75_11630.
* 2-Phospho-D-glycerate <=> Phosphoenolpyruvate. 2-Phospho-D-glycerate <=> Phosphoenolpyruvate + H2O (R00658, EC 4.2.1.11). Catalysed by enolase 1/2/3: eno (RBJ75_06155).
* Phenylacetic acid <=> Phenylacetyl-CoA. ATP + Phenylacetic acid + CoA <=> AMP + Diphosphate + Phenylacetyl-CoA (R02539, EC 6.2.1.30). Catalysed by phenylacetate-CoA ligase: paaK (RBJ75_00660).
* Phenylacetyl-CoA <=> 2-(1,2-Epoxy-1,2-dihydrophenyl)acetyl-CoA. Phenylacetyl-CoA + Oxygen + NADPH + H+ <=> 2-(1,2-Epoxy-1,2-dihydrophenyl)acetyl-CoA + H2O + NADP+ (R09838, EC 1.14.13.149). Catalysed by ring-1,2-phenylacetyl-CoA epoxidase subunit PaaA: paaA (RBJ75_00635); ring-1,2-phenylacetyl-CoA epoxidase subunit PaaB: paaB (RBJ75_00640); ring-1,2-phenylacetyl-CoA epoxidase subunit PaaC: paaC (RBJ75_00645); ring-1,2-phenylacetyl-CoA epoxidase subunit PaaD: paaD (RBJ75_00650); ring-1,2-phenylacetyl-CoA epoxidase subunit PaaE: paaE (RBJ75_00655).
* 2-Oxepin-2(3H)-ylideneacetyl-CoA <=> 3-Oxo-5,6-dehydrosuberyl-CoA semialdehyde. 2-Oxepin-2(3H)-ylideneacetyl-CoA + H2O <=> 3-Oxo-5,6-dehydrosuberyl-CoA semialdehyde (R09836, EC 3.3.2.12). Catalysed by oxepin-CoA hydrolase / 3-oxo-5,6-dehydrosuberyl-CoA semialdehyde dehydrogenase: paaZ (RBJ75_00670).
* 3-Oxo-5,6-dehydrosuberyl-CoA semialdehyde <=> 3-Oxo-5,6-dehydrosuberyl-CoA. 3-Oxo-5,6-dehydrosuberyl-CoA semialdehyde + NADP+ + H2O <=> 3-Oxo-5,6-dehydrosuberyl-CoA + NADPH + H+ (R09820, EC 1.2.1.91). Catalysed by oxepin-CoA hydrolase / 3-oxo-5,6-dehydrosuberyl-CoA semialdehyde dehydrogenase: paaZ.
* 3-Oxoadipyl-CoA <=> Succinyl-CoA. Succinyl-CoA + Acetyl-CoA <=> CoA + 3-Oxoadipyl-CoA (R00829, EC 2.3.1.174). Catalysed by 3-oxoadipyl-CoA thiolase: pcaF (RBJ75_20995).
* Acetyl phosphate <=> Acetyl-CoA. Acetyl-CoA + Orthophosphate <=> CoA + Acetyl phosphate (R00230, EC 2.3.1.8). Catalysed by phosphate acetyltransferase: RBJ75_27265; phosphate acetyltransferase: pta (RBJ75_04450), pta (RBJ75_16715), pta (RBJ75_27020).
* Acetate <=> Acetyl-CoA. ATP + Acetate + CoA <=> AMP + Diphosphate + Acetyl-CoA (R00235, EC 6.2.1.1). Catalysed by acetyl-CoA synthetase: acs (RBJ75_19420).
* CO2 <=> Formate. CO2 + Hydrogen <=> Formate (R12754, EC 1.17.98.5). Catalysed by formate dehydrogenase (hydrogenase) / hydrogen-dependent carbon dioxide reductase: fdhF (RBJ75_09615).
* 10-Formyltetrahydrofolate <=> 5,10-Methenyltetrahydrofolate. 5,10-Methenyltetrahydrofolate + H2O <=> 10-Formyltetrahydrofolate + H+ (R01655, EC 3.5.4.9). Catalysed by methylenetetrahydrofolate dehydrogenase (NADP+) / methenyltetrahydrofolate cyclohydrolase: folD (RBJ75_19170).
* 5,10-Methenyltetrahydrofolate <=> 5,10-Methylenetetrahydrofolate. 5,10-Methylenetetrahydrofolate + NADP+ <=> 5,10-Methenyltetrahydrofolate + NADPH (R01220, EC 1.5.1.5). Catalysed by methylenetetrahydrofolate dehydrogenase (NADP+) / methenyltetrahydrofolate cyclohydrolase: folD.
* 5,10-Methylenetetrahydrofolate <=> 5-Methyltetrahydrofolate. 5-Methyltetrahydrofolate + NAD+ <=> 5,10-Methylenetetrahydrofolate + NADH + H+ (R07168, EC 1.5.1.54). Catalysed by methylenetetrahydrofolate reductase (NADH): metF (RBJ75_01115).
* (2R)-3-Sulfolactate <=> 3-Sulfopyruvate. (2R)-3-Sulfolactate + NAD+ <=> 3-Sulfopyruvate + NADH + H+ (R07136, EC 1.1.1.37). Catalysed by malate dehydrogenase: mdh.
* 3-Oxopropanoate <=> Acetyl-CoA. 3-Oxopropanoate + CoA + NAD+ <=> Acetyl-CoA + CO2 + NADH + H+ (R00705, EC 1.2.1.18, 1.2.1.27). Catalysed by malonate-semialdehyde dehydrogenase (acetylating) / methylmalonate-semialdehyde dehydrogenase: RBJ75_02545.
* 3-Oxopropanoate <=> Acetyl-CoA. 3-Oxopropanoate + CoA + NADP+ <=> Acetyl-CoA + CO2 + NADPH + H+ (R00706, EC 1.2.1.18). Catalysed by malonate-semialdehyde dehydrogenase (acetylating) / methylmalonate-semialdehyde dehydrogenase: RBJ75_02545.
* Oxaloacetate <=> Phosphoenolpyruvate. ATP + Oxaloacetate <=> ADP + Phosphoenolpyruvate + CO2 (R00341, EC 4.1.1.49). Catalysed by phosphoenolpyruvate carboxykinase (ATP): RBJ75_20505.
* Sulfate <=> Adenylyl sulfate. ATP + Sulfate <=> Diphosphate + Adenylyl sulfate (R00529, EC 2.7.7.4). Catalysed by bifunctional enzyme CysN/CysC: cysC (RBJ75_14540); sulfate adenylyltransferase subunit 2: cysD (RBJ75_14535).
* Adenylyl sulfate <=> 3'-Phosphoadenylyl sulfate. ATP + Adenylyl sulfate <=> ADP + 3'-Phosphoadenylyl sulfate (R00509, EC 2.7.1.25). Catalysed by bifunctional enzyme CysN/CysC: cysC.
* 2-Oxo-2,3-dihydrofuran-5-acetate <=> 3-Oxoadipate. 2-Oxo-2,3-dihydrofuran-5-acetate + H2O <=> 3-Oxoadipate (R02991, EC 3.1.1.24). Catalysed by 3-oxoadipate enol-lactonase: pcaD (RBJ75_26655).
* Nitrite <=> Nitrate. Nitrite + Acceptor + H2O <=> Nitrate + Reduced acceptor (R00798, EC 1.7.99.-). Catalysed by nitrate reductase / nitrite oxidoreductase, beta subunit: narH (RBJ75_24285); nitrate reductase gamma subunit: narI (RBJ75_24295).
* Nitrate <=> Nitrite. Nitrate + Hydroquinone <=> Nitrite + Quinone + H2O (R09497, EC 1.7.5.1). Catalysed by nitrate reductase / nitrite oxidoreductase, beta subunit: narH; nitrate reductase gamma subunit: narI.
* Thiosulfate <=> Sulfate. Thiosulfate + 5 H2O + 8 Ferricytochrome c <=> 2 Sulfate + 8 Ferrocytochrome c + 10 H+ (R10151). Catalysed by L-cysteine S-thiosulfotransferase: soxA (RBJ75_24985); L-cysteine S-thiosulfotransferase: soxX (RBJ75_24980); S-sulfosulfanyl-L-cysteine sulfohydrolase: soxB (RBJ75_25000); sulfane dehydrogenase subunit SoxC: soxC (RBJ75_25005); sulfur-oxidizing protein SoxZ: soxZ (RBJ75_24995).
* (Z)-But-2-ene-1,2,3-tricarboxylate <=> (2S,3R)-3-Hydroxybutane-1,2,3-tricarboxylate. (2S,3R)-3-Hydroxybutane-1,2,3-tricarboxylate <=> (Z)-But-2-ene-1,2,3-tricarboxylate + H2O (R04425, EC 4.2.1.99). Catalysed by aconitate hydratase A / 2-methylisocitrate dehydratase: acnA.
* Nitrous oxide <=> Nitrogen. Nitrogen + 2 Ferricytochrome c + H2O <=> Nitrous oxide + 2 Ferrocytochrome c + 2 H+ (R02804, EC 1.7.2.4). Catalysed by nitrous-oxide reductase: nosZ (RBJ75_23125).
* Acetylene <=> Ethylene. Acetylene + Reduced ferredoxin + 2 H+ + ATP + H2O <=> Ethylene + Oxidized ferredoxin + ADP + Orthophosphate (R05496, EC 1.18.6.1). Catalysed by nitrogenase molybdenum-iron protein alpha chain: nifD (RBJ75_17025); nitrogenase iron protein NifH: nifH (RBJ75_17030).
* Glycolate <=> Glyoxylate. Glycolate + Oxygen <=> Glyoxylate + Hydrogen peroxide (R00475, EC 1.1.3.15). Catalysed by glycolate dehydrogenase FAD-linked subunit: RBJ75_25345; glycolate dehydrogenase iron-sulfur subunit: glcF (RBJ75_25355).
* Glycolate <=> Glyoxylate. Glycolate + Acceptor <=> Glyoxylate + Reduced acceptor (R00476, EC 1.1.99.14). Catalysed by glycolate dehydrogenase FAD-linked subunit: RBJ75_25345; glycolate dehydrogenase iron-sulfur subunit: glcF.
* Fumarate + Acetoacetate <=> 4-Fumarylacetoacetate. Acetoacetate + Fumarate <=> 4-Fumarylacetoacetate + H2O (R01364, EC 3.7.1.2). Catalysed by fumarylacetoacetase: fahA (RBJ75_17510).
* Phosphonoacetate <=> Acetate. Phosphonoacetate + H2O <=> Acetate + Orthophosphate (R00318, EC 3.11.1.2). Catalysed by phosphonoacetate hydrolase: phnA (RBJ75_04150).
* Pyruvate <=> Acetyl-CoA. Pyruvate + CoA + NAD+ <=> Acetyl-CoA + CO2 + NADH + H+ (R00209, EC 1.2.1.104). Catalysed by pyruvate dehydrogenase E1 component subunit alpha: pdhA (RBJ75_06125); pyruvate dehydrogenase E1 component subunit beta: RBJ75_06120; dihydrolipoyl dehydrogenase: lpdA (RBJ75_06095), lpdA (RBJ75_19770).
* Pyruvate <=> Acetyl-CoA. Acetyl-CoA + Formate <=> CoA + Pyruvate (R00212, EC 2.3.1.54). Catalysed by formate C-acetyltransferase: pflB (RBJ75_27025).
* Pyruvate + Succinate semialdehyde <=> 2,4-Dihydroxyhept-2-enedioate. Succinate semialdehyde + Pyruvate <=> 2,4-Dihydroxyhept-2-enedioate (R01647, EC 4.1.2.52). Catalysed by 4-hydroxy-2-oxoheptanedioate aldolase: RBJ75_00885.
* L-Glutamate <=> L-Glutamine. 2 L-Glutamate + NADP+ <=> L-Glutamine + 2-Oxoglutarate + NADPH + H+ (R00114, EC 1.4.1.13). Catalysed by glutamate synthase (NADPH) large chain: gltB; glutamate synthase (NADPH) small chain: RBJ75_17870.
* 2-Oxoglutarate <=> Succinyl-CoA. 2-Oxoglutarate + CoA + NAD+ <=> Succinyl-CoA + CO2 + NADH + H+ (R08549, EC 1.2.1.105). Catalysed by dihydrolipoyl dehydrogenase: lpdA; 2-oxoglutarate dehydrogenase E2 component (dihydrolipoamide succinyltransferase): odhB (RBJ75_19740).
* L-Glutamate <=> L-Glutamyl-tRNA(Glu). tRNA(Glu) + L-Glutamate + ATP <=> L-Glutamyl-tRNA(Glu) + Diphosphate + AMP (R05578, EC 6.1.1.17). Catalysed by glutamyl-tRNA synthetase: gltX (RBJ75_06295).
* 5-Aminolevulinate <=> Porphobilinogen. 2 5-Aminolevulinate <=> Porphobilinogen + 2 H2O (R00036, EC 4.2.1.24). Catalysed by porphobilinogen synthase: hemB (RBJ75_06660).
* Porphobilinogen <=> Hydroxymethylbilane. 4 Porphobilinogen + H2O <=> Hydroxymethylbilane + 4 Ammonia (R00084, EC 2.5.1.61). Catalysed by hydroxymethylbilane synthase: hemC (RBJ75_27655).
